504_or_mb1_mdr_rdr_dp_mb2_lib_bz_fix (JorgeAEP/JorgeEspejel_MasterThesis): Cholesterol degradation
Organism: an organism or community that the file does not name
29 reactions and 4 genes.
The model file names no subsystems; reactions are grouped by the subsystem or pathway that their identifiers have in BiGG, VMH, KEGG or MetaCyc, so a group may be only a fragment of its pathway.

reaction | equation | compartment | EC | gene rule | PMID
CHOD: MNXR6103 | Chsterol c + O2 -> Cholest-4-en-3-one + Hydrogen peroxide | cytosol | - | BJFLDI_02710 | -
CYP1: MNXR19061 | H+ + Nicotinamide adenine dinucleotide - reduced + O2 + Cholest-4-en-3-one -> H2O + Nicotinamide adenine dinucleotide + 26-Hydroxycholest-4-en-3-one | cytosol | - | - | -
CYP2 | 26-Hydroxycholest-4-en-3-one + Nicotinamide adenine dinucleotide -> H+ + Nicotinamide adenine dinucleotide - reduced + 26-Oxocholest-4-en-3-one | cytosol | - | - | -
CYP3 | H+ + Nicotinamide adenine dinucleotide - reduced + O2 + 26-Oxocholest-4-en-3-one -> 26-Carboxycholest-4-en-3-one + H2O + Nicotinamide adenine dinucleotide | cytosol | - | - | -
FADD17: MNXR86378 | ATP + 26-Carboxycholest-4-en-3-one + Coenzyme A + 3 H+ -> ADP + CoA-cholest-4-en-3-one C8 side chain + Phosphate | cytosol | - | - | -
FADE281: MNXR87732 | Flavin adenine dinucleotide oxidized + CoA-cholest-4-en-3-one C8 side chain -> Flavin adenine dinucleotide reduced + CoA-24-ene-cholest-4-en-3-one C8 side chain | cytosol | - | - | -
ECHA191 | CoA-24-ene-cholest-4-en-3-one C8 side chain + H2O <-> CoA-24-hydroxy-cholest-4-en-3-one C8 side chain | cytosol | - | - | -
FADB2 | CoA-24-hydroxy-cholest-4-en-3-one C8 side chain + Nicotinamide adenine dinucleotide -> H+ + Nicotinamide adenine dinucleotide - reduced + CoA-24-one-cholest-4-en-3-one C8 side chain | cytosol | - | - | -
FADE51: MNXR76950 | Coenzyme A + CoA-24-one-cholest-4-en-3-one C8 side chain -> CoA-cholest-4-en-3-one C5 side chain + Propanoyl-CoA | cytosol | - | - | -
CHOLCOA: MNXR87732 | Flavin adenine dinucleotide oxidized + CoA-cholest-4-en-3-one C5 side chain -> Flavin adenine dinucleotide reduced + CoA-22-ene-cholest-4-en-3-one C5 side chain | cytosol | - | - | -
ECHA192 | CoA-22-ene-cholest-4-en-3-one C5 side chain + H2O <-> CoA-22-hydroxy-cholest-4-en-3-one C5 side chain | cytosol | - | - | -
FADB3 | CoA-22-hydroxy-cholest-4-en-3-one C5 side chain + Nicotinamide adenine dinucleotide -> H+ + Nicotinamide adenine dinucleotide - reduced + CoA-22-one-cholest-4-en-3-one C5 side chain | cytosol | - | - | -
FADE52: MNXR22325 | Coenzyme A + CoA-22-one-cholest-4-en-3-one C5 side chain -> Acetyl-CoA + CoA-cholest-4-en-3-one C3 side chain | cytosol | - | - | -
FADE282: MNXR87738 | Flavin adenine dinucleotide oxidized + CoA-cholest-4-en-3-one C3 side chain -> Flavin adenine dinucleotide reduced + CoA-20-ene-cholest-4-en-3-one C5 side chain | cytosol | - | - | -
ECHA193 | CoA-20-ene-cholest-4-en-3-one C5 side chain + H2O <-> CoA-20-hydroxy-cholest-4-en-3-one C5 side chain | cytosol | - | - | -
PRCOA1: MNXR76960 | CoA-20-hydroxy-cholest-4-en-3-one C5 side chain -> Androst-4-ene-3,17-dione + 4 H+ + Propanoyl-CoA | cytosol | - | - | -
KSTD: MNXR85993 | Androst-4-ene-3,17-dione + Nicotinamide adenine dinucleotide -> Androsta-1,4-diene-3,17-dione + H+ + Nicotinamide adenine dinucleotide - reduced | cytosol | - | - | -
KSH: R09860 | Androsta-1,4-diene-3,17-dione + H+ + Nicotinamide adenine dinucleotide - reduced + O2 -> 9alpha-Hydroxyandrosta-1,4-diene-3,17-dione + H2O + Nicotinamide adenine dinucleotide | cytosol | - | - | -
3HSA: MNXR19078 | 9alpha-Hydroxyandrosta-1,4-diene-3,17-dione -> Secophenol | cytosol | - | - | -
HSA: MNXR75761 | Reduced FMN + O2 + Secophenol -> FMN + H2O + 3,4-Dihydroxy-9,10-secoandrosta-1,3,5(10)-triene-9,17-dione | cytosol | - | BJFLDI_01815 | -
HSAC: R04597 | 3,4-Dihydroxy-9,10-secoandrosta-1,3,5(10)-triene-9,17-dione + O2 -> 9,10-disecoandrosta-1(10),2-dien-4-oate + H+ | cytosol | - | - | -
HDAD: MNXR76953 | 9,10-disecoandrosta-1(10),2-dien-4-oate + H2O -> (2Z,4Z)-2-Hydroxyhexa-2,4-dienoic acid + 3-[(3aS,4S,7aS)-7a-Methyl-1,5-dioxo-octahydro-1H-inden-4-yl]propanoic acid | cytosol | - | BJFLDI_01333 | -
HSAE: R09960 | H2O + (2Z,4Z)-2-Hydroxyhexa-2,4-dienoic acid -> 4-Hydroxy-2-oxohexanoic acid + H+ | cytosol | - | - | -
FADD3: MNXR22341 | ATP + Coenzyme A + 3-[(3aS,4S,7aS)-7a-Methyl-1,5-dioxo-octahydro-1H-inden-4-yl]propanoic acid -> 3-[(3aS,4S,7aS)-7a-Methyl-1,5-dioxo-octahydro-1H-inden-4-yl]propanoyl-CoA; + Diphosphate + AMP | cytosol | - | - | -
HIPB | H+ + 3-[(3aS,4S,7aS)-7a-Methyl-1,5-dioxo-octahydro-1H-inden-4-yl]propanoyl-CoA; + Nicotinamide adenine dinucleotide - reduced -> 5-hydroxy-3-[(3aS,4S,5R,7aS)-7a-methyl-1,5-dioxo-octahydro-1H-inden-4-yl]propanoyl-CoA + Nicotinamide adenine dinucleotide | cytosol | - | - | -
FADE30: MNXR87739 | Flavin adenine dinucleotide oxidized + 5-hydroxy-3-[(3aS,4S,5R,7aS)-7a-methyl-1,5-dioxo-octahydro-1H-inden-4-yl]propanoyl-CoA -> Flavin adenine dinucleotide reduced + (2E)-3-[(3aS,4S,5R,7aS)-5-hydroxy-7a-methyl-1-oxo-octahydro-1H-inden-4-yl]prop-2-enoyl-CoA | cytosol | - | BJFLDI_05130 | -
ECHA20: MNXR84970 | H2O + (2E)-3-[(3aS,4S,5R,7aS)-5-hydroxy-7a-methyl-1-oxo-octahydro-1H-inden-4-yl]prop-2-enoyl-CoA -> 3-[(3aS,4S,5R,7aS)-5-hydroxy-7a-methyl-1-oxo-octahydro-1H-inden-4-yl]-3-hydroxypropanoyl-CoA | cytosol | - | - | -
CHCD: MNXR22345 | 3-[(3aS,4S,5R,7aS)-5-hydroxy-7a-methyl-1-oxo-octahydro-1H-inden-4-yl]-3-hydroxypropanoyl-CoA + Nicotinamide adenine dinucleotide -> H+ + 3-[(3aS,4S,5R,7aS)-5-hydroxy-7a-methyl-1-oxo-octahydro-1H-inden-4-yl]-3-oxopropanoyl-CoA + Nicotinamide adenine dinucleotide - reduced | cytosol | - | - | -
HIAA | H2O + 3-[(3aS,4S,5R,7aS)-5-hydroxy-7a-methyl-1-oxo-octahydro-1H-inden-4-yl]-3-oxopropanoyl-CoA -> Acetyl-CoA + 3-[(3aS,4S,5R,7aS)-5-hydroxy-7a-methyl-1-oxo-octahydro-1H-indene-4-carboxylate | cytosol | - | - | -

Genes: BJFLDI_02710, BJFLDI_05130, BJFLDI_01333, BJFLDI_01815